AGORA2 Staphylococcus aureus M1367: Glycerophospholipid metabolism (part 2 of 2)
Organism: Staphylococcus aureus M1367
160 reactions and 22 genes.

- CDP-1,2-diisotetradecanoylglycerol (12-methyl-tridecanoyl, iso-C14) + Glycerol 3-phosphate => CMP + H+ + Phosphatidylglycerophosphate (12-methyltridecanoyl, iso-C14) in the cytosol. isotetradecanoyl-CDPdiacylglycerolsn-glycerol-3-phosphate 3-phosphatidyltransferase (EC 2.7.8.5), encoded by U7Y_RS07765. MetaNetX MNXR28718.
- Glycerol 3-phosphate + H+ + fa3coa,Iso-C15:0 CoA Isopentadecanoyl-CoA => 1-isopentadecanoyl-sn-glycerol 3-phosphate (13-methyl-tetradecanoyl, iso-C15) + CoA in the cytosol. isopentadecanoyl-glycerol-3-phosphate O-acyltransferase (EC 2.3.1.15), encoded by U7Y_RS07490 and U7Y_RS08110. MetaNetX MNXR28665.
- 1-isopentadecanoyl-sn-glycerol 3-phosphate (13-methyl-tetradecanoyl, iso-C15) + fa3coa,Iso-C15:0 CoA Isopentadecanoyl-CoA => CoA + H+ + 1,2-diisopentadecanoyl-sn-glycerol 3-phosphate (13-methyl-tetradecanoyl, iso-C15) in the cytosol. isopentadecanoyl-1-acylglycerol-3-phosphate O-acyltransferase (EC 2.3.1.51), encoded by U7Y_RS10240. MetaNetX MNXR28674.
- CTP + H+ + 1,2-diisopentadecanoyl-sn-glycerol 3-phosphate (13-methyl-tetradecanoyl, iso-C15) => CDP-1,2-diisopentadecanoylglycerol (13-methyl-tetradecanoyl, iso-C15) + Diphosphate in the cytosol. isopentadecanoyl-phosphatidate cytidylyltransferase (EC 2.7.7.41), encoded by U7Y_RS07655. MetaNetX MNXR80504.
- CDP-1,2-diisopentadecanoylglycerol (13-methyl-tetradecanoyl, iso-C15) + Glycerol 3-phosphate => CMP + H+ + Phosphatidylglycerophosphate (13-methyltetradecanoyl, iso-C15) in the cytosol. isopentadecanoyl-CDPdiacylglycerolsn-glycerol-3-phosphate 3-phosphatidyltransferase (EC 2.7.8.5), encoded by U7Y_RS07765. MetaNetX MNXR28719.
- Glycerol 3-phosphate + H+ + fa6coa,Iso-C16:0 CoA Isohexadecanoyl-CoA => 1-isohexadecanoyl-sn-glycerol 3-phosphate (14-methyl-pentadecanoyl, iso-C16) + CoA in the cytosol. isohexadecanoyl-glycerol-3-phosphate O-acyltransferase (EC 2.3.1.15), encoded by U7Y_RS08110 and U7Y_RS07490. MetaNetX MNXR28667.
- 1-isohexadecanoyl-sn-glycerol 3-phosphate (14-methyl-pentadecanoyl, iso-C16) + fa6coa,Iso-C16:0 CoA Isohexadecanoyl-CoA => CoA + H+ + 1,2-diisohexadecanoyl-sn-glycerol 3-phosphate (14-methyl-pentadecanoyl, iso-C16) in the cytosol. isohexadecanoyl-1-acylglycerol-3-phosphate O-acyltransferase (EC 2.3.1.51), encoded by U7Y_RS10240. MetaNetX MNXR28676.
- CTP + H+ + 1,2-diisohexadecanoyl-sn-glycerol 3-phosphate (14-methyl-pentadecanoyl, iso-C16) => CDP-1,2-diisohexadecanoylglycerol (14-methyl-pentadecanoyl, iso-C16) + Diphosphate in the cytosol. isohexadecanoyl-phosphatidate cytidylyltransferase (EC 2.7.7.41), encoded by U7Y_RS07655. MetaNetX MNXR80506.
- CDP-1,2-diisohexadecanoylglycerol (14-methyl-pentadecanoyl, iso-C16) + Glycerol 3-phosphate => CMP + H+ + Phosphatidylglycerophosphate (14-methylpentadecanoyl, iso-C16) in the cytosol. isohexadecanoyl-CDPdiacylglycerolsn-glycerol-3-phosphate 3-phosphatidyltransferase (EC 2.7.8.5), encoded by U7Y_RS07765. MetaNetX MNXR28721.
- Glycerol 3-phosphate + fa11coa, Iso-C17:0 CoA Isoheptadecanoyl-CoA => 1-isoheptadecanoyl-sn-glycerol 3-phosphate (15-methyl-hexadecanoyl, iso-C17) + CoA in the cytosol. isoheptadecanoyl-glycerol-3-phosphate O-acyltransferase (EC 2.3.1.15), encoded by U7Y_RS08110 and U7Y_RS07490. MetaNetX MNXR28662.
- 1-isoheptadecanoyl-sn-glycerol 3-phosphate (15-methyl-hexadecanoyl, iso-C17) + fa11coa, Iso-C17:0 CoA Isoheptadecanoyl-CoA => CoA + 1,2-diisoheptadecanoyl-sn-glycerol 3-phosphate (15-methyl-hexadecanoyl, iso-C17) in the cytosol. isoheptadecanoyl-1-acylglycerol-3-phosphate O-acyltransferase (EC 2.3.1.51), encoded by U7Y_RS10240. MetaNetX MNXR28672.
- CTP + H+ + 1,2-diisoheptadecanoyl-sn-glycerol 3-phosphate (15-methyl-hexadecanoyl, iso-C17) => CDP-1,2-diisoheptadecanoylglycerol (15-methyl-hexadecanoyl, iso-C17) + Diphosphate in the cytosol. isoheptadecanoyl-phosphatidate cytidylyltransferase (EC 2.7.7.41), encoded by U7Y_RS07655. MetaNetX MNXR80501.
- CDP-1,2-diisoheptadecanoylglycerol (15-methyl-hexadecanoyl, iso-C17) + Glycerol 3-phosphate => CMP + H+ + Phosphatidylglycerophosphate (15-methyl-hexadecanoyl, iso-C17) in the cytosol. isoheptadecanoyl-CDPdiacylglycerolsn-glycerol-3-phosphate 3-phosphatidyltransferase (EC 2.7.8.5), encoded by U7Y_RS07765. MetaNetX MNXR28716.
- H2O + Phosphatidylglycerophosphate (15-methyl-hexadecanoyl, iso-C17) => Phosphatidylglycerol (15-methyl-hexadecanoyl, iso-C17) + phosphate in the cytosol. isoheptadecanoyl-Phosphatidylglycerophosphate phosphohydrolase (EC 3.1.3.27), no gene assigned. MetaNetX MNXR28722.
- CDP-1,2-diisoheptadecanoylglycerol (15-methyl-hexadecanoyl, iso-C17) + L-serine => CMP + H+ + Phosphatidylserine (15-methyl-hexadecanoyl, iso-C17) in the cytosol. isoheptadecanoyl-CDPdiacylglycerol-serine O-phosphatidyltransferase (EC 2.7.8.8), no gene assigned. MetaNetX MNXR28683.
- H+ + Phosphatidylserine (15-methyl-hexadecanoyl, iso-C17) => CO2 + Phosphatidylethanolamine (15-methyl-hexadecanoyl, iso-C17) in the cytosol. isoheptadecanoyl-phosphatidylserine decarboxylase (EC 4.1.1.65), no gene assigned. MetaNetX MNXR28689.
- H2O + 1,2-diisoheptadecanoyl-sn-glycerol 3-phosphate (15-methyl-hexadecanoyl, iso-C17) => 1,2-Diisoheptadecanoyl-sn-glycerol + phosphate in the cytosol. isoheptadecanoyl-phosphatidic acid phosphatase (EC 3.1.3.4), no gene assigned. MetaNetX MNXR28695.
- 1,2-Diisoheptadecanoyl-sn-glycerol + ATP => ADP + H+ + 1,2-diisoheptadecanoyl-sn-glycerol 3-phosphate (15-methyl-hexadecanoyl, iso-C17) in the cytosol. isoheptadecanoyl-Diacylglycerol kinase (EC 2.7.1.107), encoded by U7Y_RS09480. MetaNetX MNXR28710.
- CTP + Glycerol 3-phosphate + H+ => CDPglycerol + Diphosphate in the cytosol. glycerol-3-phosphate cytidylyltransferase (EC 2.7.7.39), encoded by U7Y_RS04715. MetaNetX MNXR99874.
- Glycerol 3-phosphate + NAD+ <=> Dihydroxyacetone phosphate + H+ + NADH in the cytosol. Glycerol-3-Phosphate Dehydrogenase (NAD) (EC 1.1.1.94), encoded by U7Y_RS08695. MetaNetX MNXR2438.
- Dihydroxyacetone phosphate + H2O => glycerone + phosphate in the cytosol. Alkaline Phosphatase (EC 3.1.3.1), encoded by U7Y_RS14820. MetaNetX MNXR662.
- Glycerol 3-phosphate + NADP+ => Dihydroxyacetone phosphate + H+ + NADPH in the cytosol. glycerol-3-phosphate dehydrogenase (NADP) (EC 1.1.1.94), encoded by U7Y_RS08695. Rhea 11099; KEGG R00844; MetaNetX MNXR99877.
- Glycerol 3-phosphate + Ubiquinone-8 => Dihydroxyacetone phosphate + Ubiquinol-8 in the cytosol. glycerol-3-phosphate dehydrogenase (ubiquinone-8) (EC 1.1.99.5), encoded by U7Y_RS07850. MetaNetX MNXR69074.
- Glycerol 3-phosphate + Menaquinone 8 => Dihydroxyacetone phosphate + Menaquinol 8 in the cytosol. glycerol-3-phosphate dehydrogenase (menaquinone-8) (EC 1.1.99.5), encoded by U7Y_RS07850. MetaNetX MNXR26706.
- 2-Demethylmenaquinone 8 + Glycerol 3-phosphate => 2-Demethylmenaquinol 8 + Dihydroxyacetone phosphate in the cytosol. glycerol-3-phosphate dehydrogenase (demethylmenaquinone-8) (EC 1.1.99.5), encoded by U7Y_RS07850. MetaNetX MNXR69075.
- FAD + Glycerol 3-phosphate => Dihydroxyacetone phosphate + FADH2 in the cytosol. glycerol 3 phosphate dehydrogenase FAD irreversible, encoded by U7Y_RS07850.
- CDP-1,2-dioctadecanoylglycerol + L-serine => CMP + H+ + phosphatidylserine (dioctadecanoyl, n-C18:0) in the cytosol. Phosphatidylserine syntase (n-C18:0) (EC 2.7.8.8), no gene assigned. MetaNetX MNXR69817.
- H+ + phosphatidylserine (dioctadecanoyl, n-C18:0) => CO2 + phosphatidylethanolamine (dioctadecanoyl, n-C18:0) in the cytosol. Phosphatidylserine decarboxylase (n-C18:0) (EC 4.1.1.65), no gene assigned. MetaNetX MNXR69806.
- 1,2-Dianteisopentadecanoyl-sn-glycerol + UDPglucose <=> H+ + Monoglucosyl-1,2 dianteisopentadecanoylglycerol + UDP in the cytosol. anteisopentadecanoyl-UDP-glucosyltransferase (monoglucosyl), encoded by U7Y_RS06450. MetaNetX MNXR80532.
- Monoglucosyl-1,2 dianteisopentadecanoylglycerol + UDPglucose <=> Diglucosyl-1,2 dianteisopentadecanoylglycerol + H+ + UDP in the cytosol. anteisopentadecanoyl-UDP-glucosyltransferase (diglucosyl), encoded by U7Y_RS06450. MetaNetX MNXR80523.
- ATP + CoA + Pimelate => AMP + Pimeloyl-CoA + Diphosphate in the cytosol. 6-carboxyhexanoate-CoA ligase (EC 6.2.1.14), no gene assigned. MetaNetX MNXR1141.
- 1,2-Diacyl-sn-glycerol (didodecanoyl, n-C12:0) + ATP => ADP + H+ + 1,2-didodecanoyl-sn-glycerol 3-phosphate in the cytosol. diacylglycerol kinase (n-C12:0) (EC 2.7.1.107), encoded by U7Y_RS09480. MetaNetX MNXR94179.
- 1,2-Diacyl-sn-glycerol (ditetradecanoyl, n-C14:0) + ATP => ADP + H+ + 1,2-ditetradecanoyl-sn-glycerol 3-phosphate in the cytosol. diacylglycerol kinase (n-C14:0) (EC 2.7.1.107), encoded by U7Y_RS09480. MetaNetX MNXR94180.
- 1,2-Diacyl-sn-glycerol (ditetradec-7-enoyl, n-C14:1) + ATP => ADP + H+ + 1,2-ditetradec-7-enoyl-sn-glycerol 3-phosphate in the cytosol. diacylglycerol kinase (n-C14:1) (EC 2.7.1.107), encoded by U7Y_RS09480. MetaNetX MNXR94181.
- 1,2-Diacyl-sn-glycerol (dihexadecanoyl, n-C16:0) + ATP => ADP + H+ + 1,2-dihexadecanoyl-sn-glycerol 3-phosphate in the cytosol. diacylglycerol kinase (n-C16:0) (EC 2.7.1.107), encoded by U7Y_RS09480. MetaNetX MNXR82117.
- 1,2-Diacyl-sn-glycerol (dihexadec-9-enoyl, n-C16:1) + ATP => ADP + H+ + 1,2-dihexadec-9-enoyl-sn-glycerol 3-phosphate in the cytosol. diacylglycerol kinase (n-C16:1) (EC 2.7.1.107), encoded by U7Y_RS09480. MetaNetX MNXR94182.
- 1,2-Diacyl-sn-glycerol (dioctadec-11-enoyl, n-C18:1) + ATP => ADP + H+ + 1,2-dioctadec-11-enoyl-sn-glycerol 3-phosphate in the cytosol. diacylglycerol kinase (n-C18:1) (EC 2.7.1.107), encoded by U7Y_RS09480. MetaNetX MNXR94184.
- sn-Glycero-3-phosphocholine + H2O => Choline + Glycerol 3-phosphate + H+ in the cytosol. Glycerophosphodiester Phosphodiesterase (Glycerophosphocholine) (EC 3.1.4.2, 3.1.4.46), encoded by (U7Y_RS06950 or U7Y_RS15385) or (U7Y_RS16285 or U7Y_RS06170 or U7Y_RS10210). Rhea 16064; KEGG R01030; MetaNetX MNXR100410.
- 1,2-Dianteisopentadecanoyl-sn-glycerol + ATP => ADP + H+ + 1,2-dianteisopentadecanoyl-sn-glycerol 3-phosphate (12-methyl-tetradecanoyl, anteiso-C15) in the cytosol. anteisopentadecanoyl-Diacylglycerol kinase (EC 2.7.1.107), encoded by U7Y_RS09480. MetaNetX MNXR28714.
- 1,2-Diisohexadecanoyl-sn-glycerol + ATP => ADP + H+ + 1,2-diisohexadecanoyl-sn-glycerol 3-phosphate (14-methyl-pentadecanoyl, iso-C16) in the cytosol. isohexadecanoyl-Diacylglycerol kinase (EC 2.7.1.107), encoded by U7Y_RS09480. MetaNetX MNXR28715.
- 1,2-Diisopentadecanoyl-sn-glycerol + ATP => ADP + H+ + 1,2-diisopentadecanoyl-sn-glycerol 3-phosphate (13-methyl-tetradecanoyl, iso-C15) in the cytosol. isopentadecanoyl-Diacylglycerol kinase (EC 2.7.1.107), encoded by U7Y_RS09480. MetaNetX MNXR28713.
- 1,2-Diisotetradecanoyl-sn-glycerol + ATP => ADP + H+ + 1,2-diisotetradecanoyl-sn-glycerol 3-phosphate (12-methyl-tridecanoyl, iso-C14) in the cytosol. isotetradecanoyl-Diacylglycerol kinase (EC 2.7.1.107), encoded by U7Y_RS09480. MetaNetX MNXR28712.
- 1-Acyl-sn-glycero-3-phosphoethanolamine (n-C12:0) + H2O => laurate + sn-Glycero-3-phosphoethanolamine + H+ in the cytosol. Lysophospholipase L1 (2-acylglycerophosphoethanolamine, n-C12:0) (EC 3.1.1.5), encoded by U7Y_RS10420 or U7Y_RS07855. MetaNetX MNXR94194.
- sn-Glycero-3-phosphoethanolamine + H2O => Ethanolamine + Glycerol 3-phosphate + H+ in the cytosol. Glycerophosphodiester phosphodiesterase (Glycerophosphoethanolamine) (EC 3.1.4.46), encoded by (U7Y_RS06950 or U7Y_RS15385) or (U7Y_RS06170 or U7Y_RS10210 or U7Y_RS16285). MetaNetX MNXR2803.
- 1-Acyl-sn-glycero-3-phosphoethanolamine (n-C14:0) + H2O => sn-Glycero-3-phosphoethanolamine + H+ + tetradecanoate (n-C14:0) in the cytosol. Lysophospholipase L1 (2-acylglycerophosphoethanolamine, n-C14:0) (EC 3.1.1.5), encoded by U7Y_RS07855 or U7Y_RS10420. MetaNetX MNXR3277.
- 1-Acyl-sn-glycero-3-phosphoethanolamine (n-C14:1) + H2O => sn-Glycero-3-phosphoethanolamine + H+ + tetradecenoate (n-C14:1) in the cytosol. Lysophospholipase L1 (2-acylglycerophosphoethanolamine, n-C14:1) (EC 3.1.1.5), encoded by U7Y_RS10420 or U7Y_RS07855. MetaNetX MNXR94195.
- 1-Acyl-sn-glycero-3-phosphoethanolamine (n-C16:0) + H2O => sn-Glycero-3-phosphoethanolamine + H+ + Hexadecanoate (n-C16:0) in the cytosol. Lysophospholipase L1 (2-acylglycerophosphoethanolamine, n-C16:0) (EC 3.1.1.5), encoded by U7Y_RS10420 or U7Y_RS07855. MetaNetX MNXR3279.
- 1-Acyl-sn-glycero-3-phosphoethanolamine (n-C16:1) + H2O => sn-Glycero-3-phosphoethanolamine + H+ + Hexadecenoate (n-C16:1) in the cytosol. Lysophospholipase L1 (2-acylglycerophosphoethanolamine, n-C16:1) (EC 3.1.1.5), encoded by U7Y_RS10420 or U7Y_RS07855. MetaNetX MNXR94196.
- 1-Acyl-sn-glycero-3-phosphoethanolamine (n-C18:0) + H2O => sn-Glycero-3-phosphoethanolamine + H+ + octadecanoate (n-C18:0) in the cytosol. Lysophospholipase L1 (2-acylglycerophosphoethanolamine, n-C18:0) (EC 3.1.1.5), encoded by U7Y_RS07855 or U7Y_RS10420. MetaNetX MNXR80382.
- 1-Acyl-sn-glycero-3-phosphoethanolamine (n-C18:1) + H2O => sn-Glycero-3-phosphoethanolamine + H+ + octadecenoate (n-C18:1) in the cytosol. Lysophospholipase L1 (2-acylglycerophosphoethanolamine, n-C18:1) (EC 3.1.1.5), encoded by U7Y_RS07855 or U7Y_RS10420. MetaNetX MNXR80383.
- 1-Acyl-sn-glycero-3-phosphoglycerol (n-C12:0) + H2O => laurate + Glycerophosphoglycerol + H+ in the cytosol. Lysophospholipase L1 (2-acylglycerophosphoglycerol, n-C12:0) (EC 3.1.1.5), encoded by U7Y_RS07855 or U7Y_RS10420. MetaNetX MNXR94197.
- Glycerophosphoglycerol + H2O => Glycerol 3-phosphate + Glycerol + H+ in the cytosol. Glycerophosphodiester phosphodiesterase (Glycerophosphoglycerol) (EC 3.1.4.46), encoded by (U7Y_RS15385 or U7Y_RS06950) or (U7Y_RS06170 or U7Y_RS10210 or U7Y_RS16285). MetaNetX MNXR69183.
- 1-Acyl-sn-glycero-3-phosphoglycerol (n-C14:0) + H2O => Glycerophosphoglycerol + H+ + tetradecanoate (n-C14:0) in the cytosol. Lysophospholipase L1 (2-acylglycerophosphoglycerol, n-C14:0) (EC 3.1.1.5), encoded by U7Y_RS10420 or U7Y_RS07855. MetaNetX MNXR94198.
- 1-Acyl-sn-glycero-3-phosphoglycerol (n-C14:1) + H2O => Glycerophosphoglycerol + H+ + tetradecenoate (n-C14:1) in the cytosol. Lysophospholipase L1 (2-acylglycerophosphoglycerol, n-C14:1) (EC 3.1.1.5), encoded by U7Y_RS07855 or U7Y_RS10420. MetaNetX MNXR94199.
- 1-Acyl-sn-glycero-3-phosphoglycerol (n-C16:0) + H2O => Glycerophosphoglycerol + H+ + Hexadecanoate (n-C16:0) in the cytosol. Lysophospholipase L1 (2-acylglycerophosphoglycerol, n-C16:0) (EC 3.1.1.5), encoded by U7Y_RS07855 or U7Y_RS10420. MetaNetX MNXR94200.
- 1-Acyl-sn-glycero-3-phosphoglycerol (n-C16:1) + H2O => Glycerophosphoglycerol + H+ + Hexadecenoate (n-C16:1) in the cytosol. Lysophospholipase L1 (2-acylglycerophosphoglycerol, n-C16:1) (EC 3.1.1.5), encoded by U7Y_RS07855 or U7Y_RS10420. MetaNetX MNXR94201.
- 1-Acyl-sn-glycero-3-phosphoglycerol (n-C18:0) + H2O => Glycerophosphoglycerol + H+ + octadecanoate (n-C18:0) in the cytosol. Lysophospholipase L1 (2-acylglycerophosphoglycerol, n-C18:0) (EC 3.1.1.5), encoded by U7Y_RS10420 or U7Y_RS07855. MetaNetX MNXR94202.
- 1-Acyl-sn-glycero-3-phosphoglycerol (n-C18:1) + H2O => Glycerophosphoglycerol + H+ + octadecenoate (n-C18:1) in the cytosol. Lysophospholipase L1 (2-acylglycerophosphoglycerol, n-C18:1) (EC 3.1.1.5), encoded by U7Y_RS07855 or U7Y_RS10420. MetaNetX MNXR69346.
- 2-dodecanoyl-sn-glycerol 3-phosphate + H2O => laurate + Glycerol 3-phosphate + 2 H+ in the cytosol. Lysophospholipase L2 (2-acylglycerophosphotidate, n-C12:0) (EC 3.1.1.5), encoded by U7Y_RS07855 or U7Y_RS10420. MetaNetX MNXR69347.
- 2-tetradecanoyl-sn-glycerol 3-phosphate + H2O => Glycerol 3-phosphate + 2 H+ + tetradecanoate (n-C14:0) in the cytosol. Lysophospholipase L2 (2-acylglycerophosphotidate, n-C14:0) (EC 3.1.1.5), encoded by U7Y_RS10420 or U7Y_RS07855. MetaNetX MNXR69348.
- 2-tetradec-7-enoyl-sn-glycerol 3-phosphate + H2O => Glycerol 3-phosphate + 2 H+ + tetradecenoate (n-C14:1) in the cytosol. Lysophospholipase L2 (2-acylglycerophosphotidate, n-C14:1) (EC 3.1.1.5), encoded by U7Y_RS07855 or U7Y_RS10420. MetaNetX MNXR69349.
- 2-hexadecanoyl-sn-glycerol 3-phosphate + H2O => Glycerol 3-phosphate + 2 H+ + Hexadecanoate (n-C16:0) in the cytosol. Lysophospholipase L2 (2-acylglycerophosphotidate, n-C16:0) (EC 3.1.1.5), encoded by U7Y_RS07855 or U7Y_RS10420. MetaNetX MNXR83224.
- 2-hexadec-9-enoyl-sn-glycerol 3-phosphate + H2O => Glycerol 3-phosphate + 2 H+ + Hexadecenoate (n-C16:1) in the cytosol. Lysophospholipase L2 (2-acylglycerophosphotidate, n-C16:1) (EC 3.1.1.5), encoded by U7Y_RS07855 or U7Y_RS10420. MetaNetX MNXR80385.
- 2-octadecanoyl-sn-glycerol 3-phosphate + H2O => Glycerol 3-phosphate + 2 H+ + octadecanoate (n-C18:0) in the cytosol. Lysophospholipase L2 (2-acylglycerophosphotidate, n-C18:0) (EC 3.1.1.5), encoded by U7Y_RS07855 or U7Y_RS10420. MetaNetX MNXR83225.
- 2-octadec-11-enoyl-sn-glycerol 3-phosphate + H2O => Glycerol 3-phosphate + 2 H+ + octadecenoate (n-C18:1) in the cytosol. Lysophospholipase L2 (2-acylglycerophosphotidate, n-C18:1) (EC 3.1.1.5), encoded by U7Y_RS07855 or U7Y_RS10420. MetaNetX MNXR69352.
- 2-Acyl-sn-glycero-3-phosphoethanolamine (n-C12:0) + H2O => laurate + sn-Glycero-3-phosphoethanolamine + H+ in the cytosol. Lysophospholipase L2 (2-acylglycerophosphoethanolamine, n-C12:0) (EC 3.1.1.5), encoded by U7Y_RS10420 or U7Y_RS07855. MetaNetX MNXR94217.
- 2-Acyl-sn-glycero-3-phosphoethanolamine (n-C14:0) + H2O => sn-Glycero-3-phosphoethanolamine + H+ + tetradecanoate (n-C14:0) in the cytosol. Lysophospholipase L2 (2-acylglycerophosphoethanolamine, n-C14:0) (EC 3.1.1.5), encoded by U7Y_RS07855 or U7Y_RS10420. MetaNetX MNXR3312.
- 2-Acyl-sn-glycero-3-phosphoethanolamine (n-C14:1) + H2O => sn-Glycero-3-phosphoethanolamine + H+ + tetradecenoate (n-C14:1) in the cytosol. Lysophospholipase L2 (2-acylglycerophosphoethanolamine, n-C14:1) (EC 3.1.1.5), encoded by U7Y_RS10420 or U7Y_RS07855. MetaNetX MNXR94218.
- 2-Acyl-sn-glycero-3-phosphoethanolamine (n-C16:0) + H2O => sn-Glycero-3-phosphoethanolamine + H+ + Hexadecanoate (n-C16:0) in the cytosol. Lysophospholipase L2 (2-acylglycerophosphoethanolamine, n-C16:0) (EC 3.1.1.5), encoded by U7Y_RS07855 or U7Y_RS10420. MetaNetX MNXR69370.
- 2-Acyl-sn-glycero-3-phosphoethanolamine (n-C16:1) + H2O => sn-Glycero-3-phosphoethanolamine + H+ + Hexadecenoate (n-C16:1) in the cytosol. Lysophospholipase L2 (2-acylglycerophosphoethanolamine, n-C16:1) (EC 3.1.1.5), encoded by U7Y_RS07855 or U7Y_RS10420. MetaNetX MNXR94219.
- 2-Acyl-sn-glycero-3-phosphoethanolamine (n-C18:0) + H2O => sn-Glycero-3-phosphoethanolamine + H+ + octadecanoate (n-C18:0) in the cytosol. Lysophospholipase L2 (2-acylglycerophosphoethanolamine, n-C18:0) (EC 3.1.1.5), encoded by U7Y_RS10420 or U7Y_RS07855. MetaNetX MNXR69371.
- 2-Acyl-sn-glycero-3-phosphoethanolamine (n-C18:1) + H2O => sn-Glycero-3-phosphoethanolamine + H+ + octadecenoate (n-C18:1) in the cytosol. Lysophospholipase L2 (2-acylglycerophosphoethanolamine, n-C18:1) (EC 3.1.1.5), encoded by U7Y_RS10420 or U7Y_RS07855. MetaNetX MNXR94220.
- 2-Acyl-sn-glycero-3-phosphoglycerol (n-C12:0) + H2O => laurate + Glycerophosphoglycerol + H+ in the cytosol. Lysophospholipase L2 (2-acylglycerophosphoglycerol, n-C12:0) (EC 3.1.1.5), encoded by U7Y_RS07855 or U7Y_RS10420. MetaNetX MNXR94221.
- 2-Acyl-sn-glycero-3-phosphoglycerol (n-C14:0) + H2O => Glycerophosphoglycerol + H+ + tetradecanoate (n-C14:0) in the cytosol. Lysophospholipase L2 (2-acylglycerophosphoglycerol, n-C14:0) (EC 3.1.1.5), encoded by U7Y_RS10420 or U7Y_RS07855. MetaNetX MNXR94222.
- 2-Acyl-sn-glycero-3-phosphoglycerol (n-C14:1) + H2O => Glycerophosphoglycerol + H+ + tetradecenoate (n-C14:1) in the cytosol. Lysophospholipase L2 (2-acylglycerophosphoglycerol, n-C14:1) (EC 3.1.1.5), encoded by U7Y_RS10420 or U7Y_RS07855. MetaNetX MNXR94223.
- 2-Acyl-sn-glycero-3-phosphoglycerol (n-C16:0) + H2O => Glycerophosphoglycerol + H+ + Hexadecanoate (n-C16:0) in the cytosol. Lysophospholipase L2 (2-acylglycerophosphoglycerol, n-C16:0) (EC 3.1.1.5), encoded by U7Y_RS07855 or U7Y_RS10420. MetaNetX MNXR94224.
- 2-Acyl-sn-glycero-3-phosphoglycerol (n-C16:1) + H2O => Glycerophosphoglycerol + H+ + Hexadecenoate (n-C16:1) in the cytosol. Lysophospholipase L2 (2-acylglycerophosphoglycerol, n-C16:1) (EC 3.1.1.5), encoded by U7Y_RS10420 or U7Y_RS07855. MetaNetX MNXR94225.
- 2-Acyl-sn-glycero-3-phosphoglycerol (n-C18:0) + H2O => Glycerophosphoglycerol + H+ + octadecanoate (n-C18:0) in the cytosol. Lysophospholipase L2 (2-acylglycerophosphoglycerol, n-C18:0) (EC 3.1.1.5), encoded by U7Y_RS10420 or U7Y_RS07855. MetaNetX MNXR94226.
- 2-Acyl-sn-glycero-3-phosphoglycerol (n-C18:1) + H2O => Glycerophosphoglycerol + H+ + octadecenoate (n-C18:1) in the cytosol. Lysophospholipase L2 (2-acylglycerophosphoglycerol, n-C18:1) (EC 3.1.1.5), encoded by U7Y_RS10420 or U7Y_RS07855. MetaNetX MNXR94227.